PHLOROGLUCINOL-DEG-PWY in Roseicyclus elongatus
Subsystem of Roseibacterium-elongatum (paromita98/RECONSTRUCTION-OF-GENOME-SCALE-METABOLIC-MODEL), a genome-scale metabolic model of Roseicyclus elongatus. It holds 8 reactions and 2 genes.

reaction | equation | compartment | EC | gene rule | PMID
dihydrophloroglucinol:NADP+ oxidoreductase | NADP + Dihydrophloroglucinol ⇌ H+ + NADPH + Phloroglucinol | cytosol | 1.3.1.57 | - | -
rxn07622 | H2O + Dihydrophloroglucinol → H+ + 3-Hydroxy-5-oxohexanoate | cytosol | 3.7.1.- | - | -
3-hydroxy-5-oxohexanoyl-CoA:acetate CoA-transferase | H+ + Acetyl-CoA + 3-Hydroxy-5-oxohexanoate ⇌ Acetate + 3-Hydroxy-5-oxohexanoyl-CoA | cytosol | 2.8.3.1, 2.8.3.8 | NZ_CP004372_1_1825863_1825252 and NZ_CP004372_1_1826567_1825884 | -
Butanoyl-CoA:acetate CoA-transferase | Acetate + Butyryl-CoA ⇌ Acetyl-CoA + Butyrate | cytosol | 2.8.3.1, 2.8.3.8 | NZ_CP004372_1_1825863_1825252 and NZ_CP004372_1_1826567_1825884 | -
Acetoacetyl-CoA:acetate CoA-transferase | Acetate + Acetoacetyl-CoA ⇌ Acetyl-CoA + Acetoacetate | cytosol | 2.8.3.1, 2.8.3.8 | NZ_CP004372_1_1825863_1825252 and NZ_CP004372_1_1826567_1825884 | -
rxn07624 | CoA + 3-Hydroxy-5-oxohexanoyl-CoA ⇌ H+ + Acetyl-CoA + (S)-3-Hydroxybutyryl-CoA | cytosol | 2.3.1.- | - | -
Acetyl-CoA:hexanoate-CoA transferase | Acetyl-CoA + Hexanoate ⇌ Acetate + Hexanoyl-CoA | cytosol | 2.8.3.1, 2.8.3.8 | NZ_CP004372_1_1825863_1825252 and NZ_CP004372_1_1826567_1825884 | -
Acyl-CoA:acetate CoA-transferase | Acetate + Acyl-CoA → H+ + Acetyl-CoA + Alkanate | cytosol | 2.8.3.1, 2.8.3.8 | NZ_CP004372_1_1825863_1825252 and NZ_CP004372_1_1826567_1825884 | -

Genes: NZ_CP004372_1_1825863_1825252, NZ_CP004372_1_1826567_1825884